Biosynthesis of nucleotide sugars - Artibeus jamaicensis (Jamaican fruit-eating bat)
KEGG pathway ajm01250
Organism: Artibeus jamaicensis (Jamaican fruit-eating bat) (Eukaryotes > Animals > Mammals > Chiroptera)
Derived from the reference map by orthology, which does not show that the pathway is active here.
Class: Pathway map

## CMP-Neu5Ac/Neu5Gc biosynthesis, animals, UDP-GlcNAc => CMP-Neu5Ac => CMP-Neu5Gc (module M00955, complete in this genome)
1) UDP-N-acetyl-alpha-D-glucosamine => N-Acetyl-D-mannosamine. UDP-N-acetyl-alpha-D-glucosamine + H2O <=> N-Acetyl-D-mannosamine + UDP (R00414, EC 3.2.1.183). Catalysed by bifunctional UDP-N-acetylglucosamine 2-epimerase / N-acetylmannosamine kinase: GNE (119048758).
2) N-Acetyl-D-mannosamine => N-Acetyl-D-mannosamine 6-phosphate. ATP + N-Acetyl-D-mannosamine <=> ADP + N-Acetyl-D-mannosamine 6-phosphate (R02705, EC 2.7.1.60). Catalysed by bifunctional UDP-N-acetylglucosamine 2-epimerase / N-acetylmannosamine kinase: GNE.
3) N-Acetyl-D-mannosamine 6-phosphate => N-Acetylneuraminate 9-phosphate. N-Acetylneuraminate 9-phosphate + Orthophosphate <=> N-Acetyl-D-mannosamine 6-phosphate + Phosphoenolpyruvate + H2O (R04435, EC 2.5.1.56, 2.5.1.57). Catalysed by sialic acid synthase: NANS (119045927).
4) N-Acetylneuraminate 9-phosphate => N-Acetylneuraminate. N-Acetylneuraminate 9-phosphate + H2O <=> N-Acetylneuraminate + Orthophosphate (R01805, EC 3.1.3.29). Catalysed by N-acylneuraminate-9-phosphatase: NANP (119056776).
5) N-Acetylneuraminate <=> CMP-N-acetylneuraminate. CTP + N-Acetylneuraminate <=> Diphosphate + CMP-N-acetylneuraminate (R01117, EC 2.7.7.43). Catalysed by N-acylneuraminate/3-deoxy-D-glycero-D-galacto-nononate cytidylyltransferase: CMAS (119048977).
6) CMP-N-acetylneuraminate <=> CMP-N-glycoloylneuraminate. CMP-N-acetylneuraminate + 2 Ferrocytochrome b5 + Oxygen + 2 H+ <=> CMP-N-glycoloylneuraminate + 2 Ferricytochrome b5 + H2O (R01115, EC 1.14.18.2). Catalysed by CMP-N-acetylneuraminate monooxygenase: 119054965.

## UDP-GlcNAc biosynthesis, eukaryotes, Fru-6P => UDP-GlcNAc (module M00892, complete in this genome)
1) D-Fructose 6-phosphate => D-Glucosamine 6-phosphate. L-Glutamine + D-Fructose 6-phosphate <=> L-Glutamate + D-Glucosamine 6-phosphate (R00768, EC 2.6.1.16). Catalysed by glutamine---fructose-6-phosphate transaminase (isomerizing): GFPT1 (119035794), GFPT2 (119042622).
2) D-Glucosamine 6-phosphate => N-Acetyl-D-glucosamine 6-phosphate. Acetyl-CoA + D-Glucosamine 6-phosphate <=> CoA + N-Acetyl-D-glucosamine 6-phosphate (R02058, EC 2.3.1.4). Catalysed by glucosamine-phosphate N-acetyltransferase: GNPNAT1 (119056991).
3) N-Acetyl-D-glucosamine 6-phosphate <=> N-Acetyl-alpha-D-glucosamine 1-phosphate (R08193, EC 5.4.2.3). Catalysed by phosphoacetylglucosamine mutase: PGM3 (119048238).
4) N-Acetyl-alpha-D-glucosamine 1-phosphate => UDP-N-acetyl-alpha-D-glucosamine. UTP + N-Acetyl-alpha-D-glucosamine 1-phosphate <=> Diphosphate + UDP-N-acetyl-alpha-D-glucosamine (R00416, EC 2.7.7.23). Catalysed by UDP-N-acetylglucosamine/UDP-N-acetylgalactosamine diphosphorylase: UAP1L1 (119036141), UAP1 (119052328).

## UDP-Glc biosynthesis, Glc => UDP-Glc (module M00549, complete in this genome)
1) alpha-D-Glucose => alpha-D-Glucose 6-phosphate. ATP + alpha-D-Glucose <=> ADP + alpha-D-Glucose 6-phosphate (R01786, EC 2.7.1.1, 2.7.1.2). Catalysed by hexokinase: HK1 (119038115), HKDC1 (119038131), HK2 (119038386), HK3 (119062960); glucokinase: GCK (119052877).
2) alpha-D-Glucose 6-phosphate => D-Glucose 1-phosphate. D-Glucose 1-phosphate <=> alpha-D-Glucose 6-phosphate (R00959, EC 5.4.2.2). Catalysed by phosphoglucomutase: PGM1 (119042501); phosphoglucomutase / phosphopentomutase: PGM2 (119045610).
3) D-Glucose 1-phosphate => UDP-glucose. UTP + D-Glucose 1-phosphate <=> Diphosphate + UDP-glucose (R00289, EC 2.7.7.9). Catalysed by UTP--glucose-1-phosphate uridylyltransferase: UGP2 (119035071), 119042075.

## GDP-Man biosynthesis, Man => GDP-Man (module M01015, complete in this genome)
1) D-Mannose => D-Mannose 6-phosphate. ATP + D-Mannose <=> ADP + D-Mannose 6-phosphate (R01326, EC 2.7.1.1). Catalysed by hexokinase: HK1, HKDC1, HK2, HK3.
2) D-Mannose 6-phosphate <=> D-Mannose 1-phosphate (R01818, EC 5.4.2.8). Catalysed by phosphomannomutase: PMM2 (119041360), PMM1 (119060443).
3) D-Mannose 1-phosphate => GDP-mannose. GTP + D-Mannose 1-phosphate <=> Diphosphate + GDP-mannose (R00885, EC 2.7.7.13). Catalysed by mannose-1-phosphate guanylyltransferase: GMPPB (119036671), 119043059, GMPPA (119047980).

## GDP-L-Fuc biosynthesis, GDP-Man => GDP-L-Fuc (module M01016, complete in this genome)
1) GDP-mannose => GDP-4-dehydro-6-deoxy-D-mannose. GDP-mannose <=> GDP-4-dehydro-6-deoxy-D-mannose + H2O (R00888, EC 4.2.1.47). Catalysed by GDPmannose 4,6-dehydratase: GMDS (119036766).
2) GDP-4-dehydro-6-deoxy-D-mannose => GDP-L-fucose. GDP-L-fucose + NADP+ <=> GDP-4-dehydro-6-deoxy-D-mannose + NADPH + H+ (R05692, EC 1.1.1.271). Catalysed by GDP-L-fucose synthase: GFUS (119064829).

## GDP-L-Fuc biosynthesis, L-Fuc => GDP-L-Fuc (module M01001, complete in this genome)
1) L-Fucose => L-Fucose 1-phosphate. ATP + L-Fucose <=> ADP + L-Fucose 1-phosphate (R03161, EC 2.7.1.52). Catalysed by fucokinase: FCSK (119055876).
2) L-Fucose 1-phosphate => GDP-L-fucose. GTP + L-Fucose 1-phosphate <=> Diphosphate + GDP-L-fucose (R01951, EC 2.7.7.30). Catalysed by fucose-1-phosphate guanylyltransferase: FPGT (119046143).

## UDP-Xyl/L-Ara biosynthesis, UDP-Glc => UDP-Xyl => UDP-L-Ala (module M00997, partly present)
1) UDP-glucose => UDP-glucuronate. UDP-glucose + H2O + 2 NAD+ <=> UDP-glucuronate + 2 NADH + 2 H+ (R00286, EC 1.1.1.22). Catalysed by UDPglucose 6-dehydrogenase: UGDH (119043879), 119047572.
2) UDP-glucuronate => UDP-D-xylose. UDP-glucuronate <=> UDP-D-xylose + CO2 (R01384, EC 4.1.1.35). Catalysed by UDP-glucuronate decarboxylase: 119051366, 119056722, UXS1 (119064530).
3) UDP-D-xylose <=> UDP-L-arabinose. Reaction R01473. No gene is listed for this step.

## Further reactions
- dTDP-glucose => dTDP-4-oxo-6-deoxy-D-glucose. dTDP-glucose <=> dTDP-4-oxo-6-deoxy-D-glucose + H2O (R06513, EC 4.2.1.46). Catalysed by dTDP-glucose 4,6-dehydratase: TGDS (119039674).
- D-Fructose 6-phosphate <=> D-Mannose 6-phosphate. D-Mannose 6-phosphate <=> D-Fructose 6-phosphate (R00772, EC 5.3.1.8). Catalysed by mannose-6-phosphate isomerase: MPI (119046564).
- N-Acetyl-alpha-D-galactosamine 1-phosphate => UDP-N-acetyl-D-galactosamine. UTP + N-Acetyl-alpha-D-galactosamine 1-phosphate <=> Diphosphate + UDP-N-acetyl-D-galactosamine (R10183, EC 2.7.7.83). Catalysed by UDP-N-acetylglucosamine/UDP-N-acetylgalactosamine diphosphorylase: UAP1L1, UAP1.
- D-Mannose 6-phosphate => 3-Deoxy-D-glycero-D-galacto-non-2-ulopyranosonate 9-phosphate. Phosphoenolpyruvate + D-Mannose 6-phosphate + H2O <=> 3-Deoxy-D-glycero-D-galacto-non-2-ulopyranosonate 9-phosphate + Orthophosphate (R11439, EC 2.5.1.132). Catalysed by sialic acid synthase: NANS.
- 3-Deoxy-D-glycero-D-galacto-non-2-ulopyranosonate => CMP-3-deoxy-D-glycero-D-galacto-non-2-ulopyranosonate. CTP + 3-Deoxy-D-glycero-D-galacto-non-2-ulopyranosonate <=> Diphosphate + CMP-3-deoxy-D-glycero-D-galacto-non-2-ulopyranosonate (R11441, EC 2.7.7.92). Catalysed by N-acylneuraminate/3-deoxy-D-glycero-D-galacto-nononate cytidylyltransferase: CMAS.
- myo-Inositol => D-Glucuronate. myo-Inositol + Oxygen <=> D-Glucuronate + H2O (R01184, EC 1.13.99.1). Catalysed by inositol oxygenase: MIOX (119060530).
- N-Acetyl-D-glucosamine => N-Acetyl-D-glucosamine 6-phosphate. ATP + N-Acetyl-D-glucosamine <=> ADP + N-Acetyl-D-glucosamine 6-phosphate (R01201, EC 2.7.1.59). Catalysed by N-acetylglucosamine kinase: NAGK (119035780).
- alpha-D-Galactose => alpha-D-Galactose 1-phosphate. ATP + alpha-D-Galactose <=> ADP + alpha-D-Galactose 1-phosphate (R01092, EC 2.7.1.6). Catalysed by galactokinase: GALK1 (119058659).
- UDP-glucose <=> UDP-alpha-D-galactose (R00291, EC 5.1.3.2). Catalysed by UDP-glucose 4-epimerase: 119038815, GALE (119042268).
- D-Glucose 1-phosphate => ADP-glucose. ATP + D-Glucose 1-phosphate <=> Diphosphate + ADP-glucose (R00948, EC 2.7.7.27). Catalysed by glucose-1-phosphate adenylyltransferase: 119051694, 119055468.
- alpha-D-Glucose 6-phosphate <=> D-Fructose 6-phosphate (R13199, EC 5.3.1.9). Catalysed by glucose-6-phosphate isomerase: GPI (119043161).
- UDP-glucose => UDP-6-sulfoquinovose. UDP-glucose + Sulfite <=> UDP-6-sulfoquinovose + H2O (R05775, EC 3.13.1.1). Catalysed by UDP-sulfoquinovose synthase: 119037211.
- UDP-L-arabinose <=> UDP-L-arabinofuranose (R09009, EC 5.4.99.30). Catalysed by reversibly glycosylated polypeptide / UDP-arabinopyranose mutase: 119059770.
- D-Fructose => D-Fructose 6-phosphate. ATP + D-Fructose <=> ADP + D-Fructose 6-phosphate (R00760, EC 2.7.1.1). Catalysed by hexokinase: HK1, HKDC1, HK2, HK3.
- D-Glucosamine => D-Glucosamine 6-phosphate. ATP + D-Glucosamine <=> ADP + D-Glucosamine 6-phosphate (R01961, EC 2.7.1.1). Catalysed by hexokinase: HK1, HKDC1, HK2, HK3.
- N-Acetyl-D-galactosamine => N-Acetyl-alpha-D-galactosamine 1-phosphate. N-Acetyl-D-galactosamine + ATP <=> N-Acetyl-alpha-D-galactosamine 1-phosphate + ADP (R08967, EC 2.7.1.157). Catalysed by N-acetylgalactosamine kinase: GALK2 (119057630).

## Modules complete in this genome
- UDP-Glc biosynthesis, Glc => UDP-Glc (M00549)
- UDP-GlcNAc biosynthesis, eukaryotes, Fru-6P => UDP-GlcNAc (M00892)
- CMP-Neu5Ac/Neu5Gc biosynthesis, animals, UDP-GlcNAc => CMP-Neu5Ac => CMP-Neu5Gc (M00955)
- GDP-L-Fuc biosynthesis, GDP-Man => GDP-L-Fuc (M01016)
- UDP-GlcNAc biosynthesis, GlcNAc => UDP-GlcNAc (M01003)
- GDP-Man biosynthesis, Man => GDP-Man (M01015)
- GDP-L-Fuc biosynthesis, L-Fuc => GDP-L-Fuc (M01001)
- GDP-Man biosynthesis, Fru-6P => GDP-Man (M01000)
